Cyanoamino acid metabolism in Riesia pediculicola (strain USDA)
Subsystem of Path2Models BMID000000141603, a genome-scale metabolic model of Riesia pediculicola (strain USDA). It holds 1 reaction and 2 genes.
The model assigns no subsystems; reactions are grouped by the KEGG pathway of their KEGG reaction, so a group may be only a fragment of its pathway. Arrows are two-way because the pipeline did not curate directions.

1. 5,10-Methylenetetrahydrofolate:glycine hydroxymethyltransferase, EC 2.1.2.1
   (6R)-5,10-methylenetetrahydrofolate + H2O + glycine ⇌ L-serine + (6S)-5,6,7,8-tetrahydrofolate  (intracellular)
   Genes: RIEPE_0331 or MetaCyc_GH7A_324_MONOMER